One subsystem of 571.376 (emmamglass/ProbioticsAndWomensHealth), a genome-scale metabolic model of Klebsiella oxytoca: 11 reactions and 27 genes.
The model file names no subsystems; reactions are grouped by the subsystem or pathway that their identifiers have in BiGG, VMH, KEGG or MetaCyc, so a group may be only a fragment of its pathway.
Gene identifiers with a prefix, such as pft:JBW_04222, appear to be sequence matches in KEGG and can belong to other species.

reaction | equation | compartment | EC | gene rule | PMID
2-Aminoadipic Aminotransferase | 2-Oxoglutarate + L-2-Aminoadipate <=> 2-Oxoadipate + L-Glutamate | cytosol | 2.6.1.39 | pft:JBW_04222 or rhz:RHPLAN_47570 or dfg:B0537_08970 or sti:Sthe_2225 or cfm:BJL90_18620 or pprf:DPRO_0029 or dor:Desor_4581 or kox:KOX_02830 or mas:Mahau_2250 or ctm:Cabther_A1999 | -
N-Succinyl-L-2,6-Diaminoheptanedioate:2-Oxoglutarate Amino-Transferase | 2-Oxoglutarate + N-Succinyl-L-2,6-diaminopimelate <=> N-Succinyl-L-2-amino-6-oxopimelate + L-Glutamate | cytosol | 2.6.1.17 | koe:A225_5366 | -
Succinyl-Coa:2,3,4,5-Tetrahydropyridine-2,6-Dicarboxylate N-Succinyltransferase | H2O + Succinyl-CoA + tetrahydrodipicolinate <=> N-Succinyl-L-2-amino-6-oxopimelate + CoA | cytosol | 2.3.1.117 | slau:SLA_1436 or kpn:KPN_00179 | -
N-Succinyl-LL-2,6-diaminoheptanedioate amidohydrolase | N-Succinyl-L-2,6-diaminopimelate + H2O <=> Succinate + LL-2,6-Diaminopimelate | cytosol | 3.5.1.18 | lacy:A4V08_35160 or koe:A225_4323 or ahn:NCTC12129_02608 or tli:Tlie_0019 | -
Ll-Dap Aminotransferase | LL-2,6-Diaminopimelate + 2-Oxoglutarate => tetrahydrodipicolinate + H2O + L-Glutamate + H+ | cytosol | 2.6.1.83 | mhaz:BHR79_06720 | -
(S)-2,3,4,5-tetrahydropyridine-2,6-dicarboxylate:NAD(P)+ oxidoreductase | NAD + tetrahydrodipicolinate <=> Dihydrodipicolinate + NADH + H+ | cytosol | 1.3.1.26 | koe:A225_0836 | -
(S)-2,3,4,5-tetrahydropyridine-2,6-dicarboxylate:NAD(P)+ oxidoreductase | NADP + tetrahydrodipicolinate <=> NADPH + H+ + Dihydrodipicolinate | cytosol | 1.3.1.26 | koe:A225_0836 | -
DAPE | LL-2,6-Diaminopimelate <=> meso-2,6-Diaminopimelate | cytosol | 5.1.1.7 | kox:KOX_07665 | -
Udp-N-Acetylmuramoyl-L-Alanyl-D-Glutamate:(L)-Meso-2,6-Diaminoheptanedioate Gamma-Ligase (Adp-Forming) | meso-2,6-Diaminopimelate + UDP-N-acetylmuramoyl-L-alanyl-D-glutamate + ATP => UDP-N-acetylmuramoyl-L-alanyl-D-gamma-glutamyl-meso-2-6-diaminopimelate + ADP + Phosphate + H+ | cytosol | 6.3.2.13 | koe:A225_0889 | -
UDP-N-acetylmuramoyl-L-alanyl-D-glutamyl-meso-2,6-diaminopimeloyl-D-alanyl-D-alanine synthetase | ATP + Ala-Ala + UDP-N-acetylmuramoyl-L-alanyl-D-gamma-glutamyl-meso-2-6-diaminopimelate <=> UDP-N-acetylmuramoyl-L-alanyl-D-glutamyl-6-carboxy-L-lysyl-D-alanyl- D-alanine + ADP + Phosphate + H+ | cytosol | 6.3.2.10, 6.3.2.15 | net:Neut_0908 or hmo:HM1_1592 or halk:CUU95_12670 or koe:A225_0890 | -
DAP-decarboxylase | H+ + meso-2,6-Diaminopimelate => CO2 + L-Lysine | cytosol | 4.1.1.20 | koc:AB185_12265 or barn:D1092_01045 | -

Genes: pft:JBW_04222, rhz:RHPLAN_47570, dfg:B0537_08970, sti:Sthe_2225, cfm:BJL90_18620, pprf:DPRO_0029, dor:Desor_4581, kox:KOX_02830, mas:Mahau_2250, ctm:Cabther_A1999, mhaz:BHR79_06720, lacy:A4V08_35160, koe:A225_4323, ahn:NCTC12129_02608, tli:Tlie_0019, koe:A225_0889, net:Neut_0908, hmo:HM1_1592, halk:CUU95_12670, koe:A225_0890, koe:A225_0836, koe:A225_5366, koc:AB185_12265, barn:D1092_01045, slau:SLA_1436, kpn:KPN_00179, kox:KOX_07665

Subsystem: Lysine biosynthesis